Lactobacillus helveticus strain LMG 22464 (Tjmoutinho/Lactobacillus), a genome-scale metabolic model of Lactobacillus helveticus: subsystems with one or two reactions
The model file names no subsystems; reactions are grouped by the subsystem or pathway that their identifiers have in BiGG, VMH, KEGG or MetaCyc, so a group may be only a fragment of its pathway.

- H2O + NAD + trans-2-Methyl-5-isopropylhexa-2,5-dienal <-> NADH + 2 H+ + trans-2-Methyl-5-isopropylhexa-2,5-dienoic acid in the cytosol. trans-2-Methyl-5-isopropylhexa-2,5-dienal dehydrogenase (EC 1.2.1.-), encoded by 1587__SBML_DOT SBML_DOT__peg_._864.
- H2O + NAD + cis-2-Methyl-5-isopropylhexa-2,5-dienal <-> NADH + 2 H+ + cis-2-Methyl-5-isopropylhexa-2,5-dienoic acid in the cytosol. cis-2-Methyl-5-isopropylhexa-2,5-dienal dehydrogenase (EC 1.2.1.-), encoded by 1587__SBML_DOT SBML_DOT__peg_._864.
Subsystem: Limonene and pinene degradation

- S-Ribosylhomocysteine -> Homocysteine + 4-5-dihydroxy-2-3-pentanedione in the cytosol. S-ribosylhomocysteine lyase (EC 4.4.1.21), encoded by 1587__SBML_DOT SBML_DOT__peg_._209.
Subsystem: S-adenosyl-L-methionine cycle I

- ATP + D-fructose-6-phosphate <-> ADP + H+ + D-fructose-1,6-bisphosphate in the cytosol. ATP:D-fructose-6-phosphate 1-phosphotransferase (EC 2.7.1.11), encoded by 1587__SBML_DOT SBML_DOT__peg_._411 or (1587__SBML_DOT SBML_DOT__peg_._1445 or 1587__SBML_DOT SBML_DOT__peg_._1446).
- D-fructose-1,6-bisphosphate <-> Glycerone-phosphate + Glyceraldehyde3-phosphate in the cytosol. D-fructose-1,6-bisphosphate D-glyceraldehyde-3-phosphate-lyase (glycerone-phosphate-forming) (EC 4.1.2.13), encoded by 1587__SBML_DOT SBML_DOT__peg_._1704.
Subsystem: Methane metabolism

- H2O + PPi -> 2 Phosphate + H+ in the cytosol. diphosphate phosphohydrolase (EC 3.6.1.1), encoded by 1587__SBML_DOT SBML_DOT__peg_._730.
Subsystem: (aminomethyl)phosphonate degradation

- H2O + N-Acetyl-beta-alanine <-> Acetate + beta-Alanine in the cytosol. N-Acetyl-beta-alanine amidohydrolase (EC 3.5.1.21), encoded by 1587__SBML_DOT SBML_DOT__peg_._371.
Subsystem: beta-Alanine metabolism

- CTP + Ciliatine <-> PPi + H+ + CMPciliatine in the cytosol. CTP:ethanolamine-phosphate cytidylyltransferase (EC 2.7.7.14), encoded by 1587__SBML_DOT SBML_DOT__peg_._754.
Subsystem: Phosphonate and phosphinate metabolism

- ATP + Acetate <-> ADP + Acetylphosphate in the cytosol. ATP:acetate phosphotransferase (EC 2.7.2.1, 2.7.2.15), encoded by 1587__SBML_DOT SBML_DOT__peg_._1368 or 1587__SBML_DOT SBML_DOT__peg_._1679 or 1587__SBML_DOT SBML_DOT__peg_._1680 or 1587__SBML_DOT SBML_DOT__peg_._1681 or 1587__SBML_DOT SBML_DOT__peg_._504 or 1587__SBML_DOT SBML_DOT__peg_._893.
- Phosphate + Acetyl-CoA <-> CoA + Acetylphosphate in the cytosol. acetyl-CoA:phosphate acetyltransferase (EC 2.3.1.8), encoded by 1587__SBML_DOT SBML_DOT__peg_._1226.
Subsystem: Taurine and hypotaurine metabolism

- H2O + NAD + beta-Alanopine <-> NADH + Pyruvate + H+ + beta-Alanine in the cytosol. N-(D-1-carboxyethyl)-beta-alanine:NAD+ oxidoreductase (beta-alanine-forming) (EC 1.5.1.26), encoded by 1587__SBML_DOT SBML_DOT__peg_._358.
Subsystem: pyruvate fermentation to opines

- NAD + CoA + Acetaldehyde <-> NADH + Acetyl-CoA + H+ in the cytosol. acetaldehyde:NAD+ oxidoreductase (CoA-acetylating) (EC 1.2.1.10), encoded by 1587__SBML_DOT SBML_DOT__peg_._1789.
- L-Phenylalanine + H+ -> CO2 + Phenethylamine in the cytosol. L-phenylalanine carboxy-lyase (phenylethylamine-forming) (EC 4.1.1.28, 4.1.1.53), encoded by 1587__SBML_DOT SBML_DOT__peg_._1842.
Subsystem: Phenylalanine metabolism

- H2O + 2 H+ + Citrulline <-> CO2 + NH3 + Ornithine in the cytosol. L-Citrulline N5-carbamoyldihydrolase (EC 3.5.1.20), encoded by 1587__SBML_DOT SBML_DOT__peg_._355.
Subsystem: L-proline biosynthesis II (from arginine)

- UDP-N-acetyl-D-mannosamine + Undecaprenyl diphospho N-acetyl-glucosamine <-> UDP + N-Acetyl-beta-D-mannosaminyl-1,4-N-acetyl-D- glucosaminyldiphosphoundecaprenol in the cytosol. UDP-N-acetyl-D-mannosamine:N-acetyl-beta-D-glucosaminyldiphosphoundecaprenol beta-1,4-N-acetylmannosaminyltransferase (EC 2.4.1.187), encoded by 1587__SBML_DOT SBML_DOT__peg_._1964.
Subsystem: poly(ribitol phosphate) wall teichoic acid biosynthesis I (B. subtilis)

- 2 Sucrose <-> D-Glucose + 1F-beta-D-Fructosylsucrose in the cytosol. sucrose:sucrose 1'-beta-D-fructosyltransferase (EC 2.4.1.99), encoded by 1587__SBML_DOT SBML_DOT__peg_._1966.
Subsystem: fructan biosynthesis

- Glycerol [cytosol] <-> Glycerol [extracellular]. glycerol transport in/out via diffusion reversible, encoded by 1587__SBML_DOT SBML_DOT__peg_._1850.
Subsystem: glycerol degradation I

- ATP + Dephospho-CoA <-> Adenine + 2'-(5''-triphosphoribosyl)-3'-dephospho-CoA in the cytosol. ATP:3'-dephospho-CoA 5-triphosphoribosyltransferase (EC 2.4.2.52, 2.7.8.25), encoded by 1587__SBML_DOT SBML_DOT__peg_._1780.
Subsystem: citrate lyase activation

- L-Arginine + Glyceraldehyde3-phosphate <-> Phosphate + H+ + L-N2-(2-Carboxyethyl)arginine in the cytosol. rxn03762 (EC 2.5.1.66), encoded by 1587__SBML_DOT SBML_DOT__peg_._1312.
Subsystem: Clavulanic acid biosynthesis

- ATP + Riboflavin <-> ADP + FMN + H+ in the cytosol. ATP:riboflavin 5'-phosphotransferase (EC 2.7.1.26), encoded by 1587__SBML_DOT SBML_DOT__peg_._13 and 1587__SBML_DOT SBML_DOT__peg_._13.
- ATP + FMN -> PPi + FAD in the cytosol. ATP:FMN adenylyltransferase (EC 2.7.7.2), encoded by 1587__SBML_DOT SBML_DOT__peg_._13 and 1587__SBML_DOT SBML_DOT__peg_._13.
Subsystem: Riboflavin metabolism

- Sedoheptulose 1,7-bisphosphate <-> Glycerone-phosphate + D-Erythrose4-phosphate in the cytosol. Sedoheptulose 1,7-bisphosphate D-glyceraldehyde-3-phosphate-lyase (EC 4.1.2.-, 4.1.2.13), encoded by 1587__SBML_DOT SBML_DOT__peg_._1704.
- Phosphate + D-fructose-6-phosphate -> H2O + Acetylphosphate + D-Erythrose4-phosphate in the cytosol. D-fructose-6-phosphate D-erythrose-4-phosphate-lyase (adding phosphate; acetyl-phosphate-forming) (EC 4.1.2.22), encoded by 1587__SBML_DOT SBML_DOT__peg_._1460.
Subsystem: Carbon fixation in photosynthetic organisms

- H2O + Acetyl-CoA + Acetoacetyl-CoA -> CoA + H+ + HMG-CoA in the cytosol. acetyl-CoA:acetoacetyl-CoA C-acetyltransferase (thioester-hydrolysing, carboxymethyl-forming) (EC 2.3.3.10, 4.1.3.5), encoded by 1587__SBML_DOT SBML_DOT__peg_._981 or 1587__SBML_DOT SBML_DOT__peg_._982.
Subsystem: Synthesis and degradation of ketone bodies

- CMP + 2 H+ + Plasmenylethanolamine <-> CDPethanolamine + 1-Alkenyl-2-acylglycerol in the cytosol. rxn07261 (EC 2.7.8.1), encoded by 1587__SBML_DOT SBML_DOT__peg_._1140.
- CDPethanolamine + 1-Alkyl-2-acylglycerol <-> CMP + 2 H+ + 1-Alkyl-2-acylglycerophosphoethanolamine in the cytosol. CDPethanolamine:1-alkyl-2-acylglycerol ethanolaminephosphotransferase (EC 2.7.8.1), encoded by 1587__SBML_DOT SBML_DOT__peg_._1140.
Subsystem: Ether lipid metabolism

- H2O + NAD + 1-Hydroxy-2-naphthaldehyde <-> NADH + 2 H+ + 1-Hydroxy-2-naphthoate in the cytosol. rxn03921 (EC 1.2.1.-), encoded by 1587__SBML_DOT SBML_DOT__peg_._864.
- H2O + NAD + o-Formylbenzoic acid <-> NADH + 2 H+ + Phthalate in the cytosol. 2-formylbenzoate:NAD+ oxidoreductase (EC 1.2.1.78), encoded by 1587__SBML_DOT SBML_DOT__peg_._864.
Subsystem: Polycyclic aromatic hydrocarbon degradation

- 2-Oxo-6-aminocaproate -> H2O + H+ + delta1-Piperideine-2-carboxylate in the cytosol. 6-Amino-2-oxohexanoate cyclation, no gene assigned.
Subsystem: Lysine degradation

- S-Adenosyl-L-methionine + Apigenin <-> S-Adenosyl-homocysteine + H+ + Acacetin in the cytosol. S-Adenosyl-L-methionine:5,7,4'-trihydroxyflavone 4'-O-methyltransferase (EC 2.1.1.75), encoded by 1587__SBML_DOT SBML_DOT__peg_._32.
Subsystem: Flavone and flavonol biosynthesis

- ACTN <-> (S)-Acetoin in the cytosol. (R)-Acetoin racemase (EC 5.1.2.4), encoded by 1587__SBML_DOT SBML_DOT__peg_._1522.
Subsystem: Butanoate metabolism

- ATP + Streptomycin <-> ADP + Streptomycin 6-phosphate in the cytosol. ATP:streptomycin 6-phosphotransferase (EC 2.7.1.72), encoded by 1587__SBML_DOT SBML_DOT__peg_._1445 or 1587__SBML_DOT SBML_DOT__peg_._1446.
- NADP + dTDP-rhamnose <-> NADPH + H+ + dTDP-4-oxo-L-rhamnose in the cytosol. dTDP-6-deoxy-L-mannose:NADP+ 4-oxidoreductase (EC 1.1.1.133), encoded by 1587__SBML_DOT SBML_DOT__peg_._1801 or 1587__SBML_DOT SBML_DOT__peg_._1801.
Subsystem: Streptomycin biosynthesis

- Isopentenyldiphosphate + Farnesyldiphosphate -> PPi + H+ + trans,trans,cis-Geranylgeranyl diphosphate in the cytosol. Farnesyl diphosphate:Isopentenyl diphosphate farnesyl cistransferase (EC 2.5.1.-), encoded by 1587__SBML_DOT SBML_DOT__peg_._25.
Subsystem: rubber biosynthesis

- H2O + NADP + Nitrite <-> NADPH + H+ + Nitrate in the cytosol. nitrite:NADP+ oxidoreductase (EC 1.7.1.2, 1.7.1.3), encoded by 1587__SBML_DOT SBML_DOT__peg_._1282.
Subsystem: Nitrogen metabolism

- DMAPP + Leachianone G <-> PPi + H+ + Sophoraflavanone G in the cytosol. dimethylallyl-diphosphate:leachianone-G 2''-dimethylallyltransferase (EC 2.5.1.71), encoded by 1587__SBML_DOT SBML_DOT__peg_._1041.
Subsystem: sophoraflavanone G biosynthesis

- Phosphoenolpyruvate + Glycerone <-> Pyruvate + Glycerone-phosphate in the cytosol. Phosphoenolpyruvate:glycerone phosphotransferase (EC 2.7.1.121), encoded by 1587__SBML_DOT SBML_DOT__peg_._1348 or 1587__SBML_DOT SBML_DOT__peg_._1349.
Subsystem: glycerol degradation V

- NAD + 1-Alcohol <-> NADH + H+ + RCHO in the cytosol. primary_alcohol:NAD+ oxidoreductase (EC 1.1.1.1, 1.1.1.71), encoded by 1587__SBML_DOT SBML_DOT__peg_._1789.
Subsystem: Fatty Acid Degradation

- NAD + 6-Phospho-D-gluconate <-> NADH + CO2 + D-Ribulose5-phosphate in the cytosol. rxn11040 (EC 1.1.1.343, 1.1.1.44), encoded by 1587__SBML_DOT SBML_DOT__peg_._1255.
Subsystem: heterolactic fermentation

- ADP [cytosol] + Phosphate [cytosol] + 4 H+ [extracellular] <-> H2O [cytosol] + ATP [cytosol] + 3 H+ [cytosol]. F(1)-ATPase (EC 3.6.3.14, 7.1.2.2), encoded by 1587__SBML_DOT SBML_DOT__peg_._1772 and 1587__SBML_DOT SBML_DOT__peg_._1773 and 1587__SBML_DOT SBML_DOT__peg_._1774 and 1587__SBML_DOT SBML_DOT__peg_._1775 and 1587__SBML_DOT SBML_DOT__peg_._1776.
Subsystem: ATP biosynthesis

- L-Alanine <-> D-Alanine in the cytosol. alanine racemase (EC 5.1.1.1), encoded by 1587__SBML_DOT SBML_DOT__peg_._1439 or (1587__SBML_DOT SBML_DOT__peg_._1608 or 1587__SBML_DOT SBML_DOT__peg_._523).
- ATP + 2 D-Alanine -> ADP + Phosphate + H+ + Ala-Ala in the cytosol. D-AlanineD-Alanine ligase (ADP-forming) (EC 6.3.2.4), no gene assigned.
Subsystem: D-Alanine metabolism

- L-Malate <-> H2O + Fumarate in the cytosol. (S)-malate hydro-lyase (fumarate-forming) (EC 4.2.1.2), encoded by 1587__SBML_DOT SBML_DOT__peg_._366.
Subsystem: Citrate cycle (TCA cycle)

- CTP + KDO -> PPi + H+ + CMP-KDO in the cytosol. CTP:3-deoxy-D-manno-octulosonate cytidylyltransferase (EC 2.7.7.38), encoded by 1587__SBML_DOT SBML_DOT__peg_._24.
Subsystem: Lipopolysaccharide biosynthesis

- D-Lactate + Ubiquinone-8 -> Pyruvate + Ubiquinol-8 in the cytosol. D-lactate dehydrogenase (EC 1.1.-.-, 1.1.2.4, 1.1.5.-), encoded by 1587__SBML_DOT SBML_DOT__peg_._1624 or 1587__SBML_DOT SBML_DOT__peg_._57 or 1587__SBML_DOT SBML_DOT__peg_._58.
Subsystem: superpathway of methylglyoxal degradation

- H2O + 2'-Hydroxybiphenyl-2-sulfinate <-> Sulfite + 2-Biphenylol in the cytosol. 2'-hydroxybiphenyl-2-sulfinate sulfohydrolase (EC 3.13.1.3), encoded by 1587__SBML_DOT SBML_DOT__peg_._503.
Subsystem: dibenzothiophene desulfurization

- H2O + 3-Ketolactose <-> beta-D-Glucose + 3-Keto-beta-D-galactose in the cytosol. 3-Ketolactose galactohydrolase (EC 3.2.1.23), encoded by 1587__SBML_DOT SBML_DOT__peg_._1565.
Subsystem: lactose degradation II

- Violaxanthin <-> Neoxanthin in the cytosol. violaxanthin-neoxanthin isomerase (epoxide-opening) (EC 5.3.99.9), encoded by 1587__SBML_DOT SBML_DOT__peg_._1421 or 1587__SBML_DOT SBML_DOT__peg_._1471.
- 9'-cis-Neoxanthin <-> 9-cis-Violaxanthin in the cytosol. violaxanthin-neoxanthin isomerase (epoxide-opening) (EC 5.3.99.9), encoded by 1587__SBML_DOT SBML_DOT__peg_._1421 or 1587__SBML_DOT SBML_DOT__peg_._1471.
Subsystem: Carotenoid biosynthesis

- (Z)-Phenylacetaldehyde oxime <-> H2O + Benzyl cyanide in the cytosol. (Z)-phenylacetaldehyde-oxime hydro-lyase (EC 4.99.1.7), encoded by 1587__SBML_DOT SBML_DOT__peg_._1439.
Subsystem: Cyanoamino acid metabolism

- NADH + H+ + Chloral hydrate <-> H2O + NAD + Trichloroethanol in the cytosol. Trichloroethanol:NAD+ oxidoreductase (EC 1.1.1.1), encoded by 1587__SBML_DOT SBML_DOT__peg_._1789.
Subsystem: Metabolism of xenobiotics by cytochrome P450

- ATP + Glycerol <-> ADP + H+ + Glycerol-3-phosphate in the cytosol. ATP:glycerol 3-phosphotransferase (EC 2.7.1.30), encoded by 1587__SBML_DOT SBML_DOT__peg_._507.
- NAD + Glycerol <-> NADH + H+ + D-Glyceraldehyde in the cytosol. Glycerol:NAD+ oxidoreductase (EC 1.1.1.-, 1.1.1.1, 1.1.1.21), encoded by 1587__SBML_DOT SBML_DOT__peg_._1789.
Subsystem: Glycerolipid metabolism

- Phosphate + H+ + GDP-L-galactose <-> GDP + L-Galactose 1-phosphate in the cytosol. rxn07493 (EC 2.7.7.-, 2.7.7.69), encoded by 1587__SBML_DOT SBML_DOT__peg_._651.
Subsystem: Ascorbate and aldarate metabolism

- CMP-N-acetylneuraminate + GM3 <-> CMP + H+ + GD3 in the cytosol. CMP-N-acetylneuraminate:alpha-N-acetylneuraminyl-2,3-beta-D-galactoside alpha-2,8-N-acetylneuraminyltransferase (EC 2.4.99.8), encoded by 1587__SBML_DOT SBML_DOT__peg_._1414.
- H2O + GM1 <-> Galactose + GM2 in the cytosol. D-Galactosyl-N-acetyl-D-galactosaminyl-(N-acetylneuraminyl)-D- galactosyl-D-glucosylceramide galactohydrolase (EC 3.2.1.23), encoded by 1587__SBML_DOT SBML_DOT__peg_._1565.
Subsystem: Glycosphingolipid biosynthesis - ganglio series

- H+ + 4-Carboxymuconolactone -> CO2 + 3-oxoadipate-enol-lactone in the cytosol. 4-Carboxymuconolactone carboxy-lyase (EC 4.1.1.44), encoded by 1587__SBML_DOT SBML_DOT__peg_._1369 or 1587__SBML_DOT SBML_DOT__peg_._1875.
Subsystem: Benzoate degradation

- Mandelonitrile + Vicianose <-> H2O + (R)-Vicianin in the cytosol. rxn02604 (EC 3.2.1.119), encoded by 1587__SBML_DOT SBML_DOT__peg_._1602.
Subsystem: vicianin bioactivation

- NADPH + H+ + N2-Acetyl-L-aminoadipyl-delta-phosphate -> NADP + Phosphate + N2-Acetyl-L-aminoadipate semialdehyde in the cytosol. rxn04658 (EC 1.2.1.-), encoded by 1587__SBML_DOT SBML_DOT__peg_._864.
Subsystem: L-lysine biosynthesis V

- H2O + H+ + 5'-Deoxy-5-fluorocytidine <-> NH3 + Doxifluridine in the cytosol. 5'-deoxy-5-fluorocytidine aminohydrolase (EC 3.5.4.5), encoded by 1587__SBML_DOT SBML_DOT__peg_._1411.
Subsystem: Drug metabolism - other enzymes

- CO2 + 2-Oxobutyrate <-> H+ + Methyloxaloacetate in the cytosol. methyloxaloacetate carboxy-lyase (2-oxobutanoate-forming) (EC 4.1.1.3), encoded by 1587__SBML_DOT SBML_DOT__peg_._1329.
Subsystem: C5-Branched dibasic acid metabolism

- ATP + Sedoheptulose7-phosphate <-> ADP + H+ + Sedoheptulose 1,7-bisphosphate in the cytosol. ATP:Sedoheptulose 7-phosphate 1-phosphotransferase (EC 2.7.1.11), encoded by 1587__SBML_DOT SBML_DOT__peg_._411 or (1587__SBML_DOT SBML_DOT__peg_._1445 or 1587__SBML_DOT SBML_DOT__peg_._1446).
Subsystem: sedoheptulose bisphosphate bypass

- NADP + D-glucose-6-phosphate <-> NADPH + H+ + 6-phospho-D-glucono-1-5-lactone in the cytosol. D-glucose-6-phosphate:NADP+ 1-oxidoreductase (EC 1.1.1.363, 1.1.1.49), encoded by 1587__SBML_DOT SBML_DOT__peg_._934.
Subsystem: pentose phosphate pathway (oxidative branch) I

- ATP + L-Glutamate + Dihydropteroate -> ADP + Phosphate + H+ + Dihydrofolate in the cytosol. 7,8-dihydropteroate:L-glutamate ligase (ADP-forming) (EC 6.3.2.12, 6.3.2.17), encoded by (1587__SBML_DOT SBML_DOT__peg_._1155 or 1587__SBML_DOT SBML_DOT__peg_._1156) and (1587__SBML_DOT SBML_DOT__peg_._1155 or 1587__SBML_DOT SBML_DOT__peg_._1156).
- ATP + L-Glutamate + Tetrahydrofolate -> ADP + Phosphate + H+ + THF-L-glutamate in the cytosol. Tetrahydrofolate:L-glutamate gamma-ligase (ADP-forming) (EC 6.3.2.17), encoded by (1587__SBML_DOT SBML_DOT__peg_._1155 or 1587__SBML_DOT SBML_DOT__peg_._1156) and (1587__SBML_DOT SBML_DOT__peg_._1155 or 1587__SBML_DOT SBML_DOT__peg_._1156).
Subsystem: Folate biosynthesis

- 3 S-Adenosyl-L-methionine <-> 4 H+ + 3 5-Methylthioadenosine + Nicotianamine in the cytosol. S-adenosyl-L-methionine:S-adenosyl-L-methionine 3-amino-3-carboxypropyltransferase (EC 2.5.1.43), encoded by 1587__SBML_DOT SBML_DOT__peg_._2 or 1587__SBML_DOT SBML_DOT__peg_._3.
Subsystem: 2'-deoxymugineic acid phytosiderophore biosynthesis

- D-Arabinonate <-> H2O + 2-Dehydro-3-deoxy-D-xylonate in the cytosol. D-Arabinonate hydro-lyase (EC 4.2.1.5), encoded by 1587__SBML_DOT SBML_DOT__peg_._1804 or 1587__SBML_DOT SBML_DOT__peg_._882.
Subsystem: superpathway of pentose and pentitol degradation

- UDP-N-acetylglucosamine + Undecaprenylphosphate -> UMP + Undecaprenyl diphospho N-acetyl-glucosamine in the cytosol. UDP-N-acetyl-D-glucosamine:undecaprenyl-phosphate N-acetyl-D-glucosamine phosphotransferase (EC 2.7.8.33), no gene assigned.
Subsystem: enterobacterial common antigen biosynthesis

- NAD + CoA + 3MOP -> NADH + CO2 + 2-Methylbutyryl-CoA in the cytosol. (S)-3-methyl-2-oxopentanoate:NAD+ 2-oxidoreductase (CoA-methylbutanoylating) (EC 1.2.1.-, 1.2.1.25), no gene assigned.
Subsystem: L-isoleucine degradation I

- ATP + ocdca + ACP -> PPi + AMP + 2 H+ + Octadecanoyl-ACP in the cytosol. stearate-[acyl-carrier-protein] ligase (EC 6.2.1.20), no gene assigned.
Subsystem: heptadecane biosynthesis

- NAD + CoA + 4MOP -> NADH + CO2 + Isovaleryl-CoA in the cytosol. 4-methyl-2-oxopentanoate:NAD+ oxidoreductase (CoA-mehtylpropanoylating) (EC 1.2.1.25), no gene assigned.
Subsystem: L-leucine degradation I

- NADP + 2 PPi + H+ + Supraene -> NADPH + 2 Farnesyldiphosphate in the cytosol. Squalene synthase (EC 2.5.1.21), no gene assigned.
Subsystem: superpathway of ergosterol biosynthesis I

- 1-4-Dihydroxy-2-naphthoate + Farnesylfarnesylgeraniol -> CO2 + PPi + 2-Demethylmenaquinol 8 in the cytosol. 1,4-dihydroxy-2-naphthoate octaprenyltransferase (EC 2.5.1.74), no gene assigned.
Subsystem: superpathway of chorismate metabolism